Tryptophan metabolism in Mesorhizobium loti MAFF303099
Subsystem of AGORA 1.03 Mesorhizobium loti MAFF303099, a genome-scale metabolic model of Mesorhizobium loti MAFF303099. It holds 12 reactions and 14 genes.

- 2 Acetyl-CoA <-> Acetoacetyl-CoA + Coenzyme A in the cytosol. Acetyl Coenzyme A C-Acetyltransferase (EC 2.3.1.9), encoded by (g.571.peg.3526 or g.571.peg.5003) or (g.571.peg.2553 or g.571.peg.2974 or g.571.peg.3526).
- chorismate + L-glutamine -> anthranilate + L-glutamate(1-) + proton + pyruvate in the cytosol. anthranilate synthase (EC 4.1.3.27), encoded by 266835.1.peg.2139.
- anthranilate + 5-Phospho-alpha-D-ribose 1-diphosphate -> Diphosphate + N-(5-Phospho-D-ribosyl)anthranilate in the cytosol. anthranilate phosphoribosyltransferase (EC 2.4.2.18), encoded by 266835.1.peg.488.
- N-(5-Phospho-D-ribosyl)anthranilate <-> 1-(2-Carboxyphenylamino)-1-deoxy-D-ribulose 5-phosphate in the cytosol. phosphoribosylanthranilate isomerase (EC 5.3.1.24), encoded by 266835.1.peg.3901.
- 1-(2-Carboxyphenylamino)-1-deoxy-D-ribulose 5-phosphate + proton -> C-(3-Indolyl)-glycerol 3-phosphate + carbon dioxide + Water in the cytosol. indole-3-glycerol-phosphate synthase (EC 4.1.1.48), encoded by 266835.1.peg.489.
- C-(3-Indolyl)-glycerol 3-phosphate + L-serine -> Glyceraldehyde 3-phosphate + Water + L-tryptophan in the cytosol. tryptophan synthase (indoleglycerol phosphate) (EC 4.2.1.20), encoded by 266835.1.peg.3902 or 266835.1.peg.3903.
- proton + L-tryptophan -> carbon dioxide + tryptaminium in the cytosol. L-Tryptophan Decarboxy-Lyase (EC 4.1.1.28), encoded by g.571.peg.5912 or g.571.peg.2272.
- O2 + L-tryptophan -> N-formyl-L-kynurenine in the cytosol. L-Tryptophan:Oxygen 2, 3-Oxidoreductase (Decyclizing) (EC 1.13.11.11, 1.13.11.52), encoded by g.571.peg.4147 or g.571.peg.4147.
- C-(3-Indolyl)-glycerol 3-phosphate -> Glyceraldehyde 3-phosphate + Indole in the cytosol. tryptophan synthase (indoleglycerol phosphate) (EC 4.1.2.8, 4.2.1.20), encoded by 266835.1.peg.3902 or 266835.1.peg.3903.
- Indole + L-serine -> Water + L-tryptophan in the cytosol. tryptophan synthase (indole) (EC 4.2.1.122, 4.2.1.20), encoded by 266835.1.peg.3902 or 266835.1.peg.3903.
- chorismate + Ammonium -> anthranilate + Water + proton + pyruvate in the cytosol. anthranilate synthase 2 (EC 4.1.3.27), encoded by 266835.1.peg.2139.
- Water + 3-hydroxy-L-kynurenine -> 3-hydroxyanthranilate + L-alanine in the cytosol. 3-Hydroxy-L-Kynurenine Hydrolase (EC 3.7.1.3), encoded by g.571.peg.4308.

Genes: g.571.peg.3526, g.571.peg.5003, g.571.peg.2553, g.571.peg.2974, 266835.1.peg.488, 266835.1.peg.2139, g.571.peg.4308, 266835.1.peg.489, g.571.peg.5912, g.571.peg.2272, 266835.1.peg.3901, g.571.peg.4147, 266835.1.peg.3902, 266835.1.peg.3903